Amino Acid Metabolism in Streptococcus salivarius JIM8777
Subsystem of Streptococcus salivarius JIM8777 (Bhagyasri20/ScRNA_seq), a genome-scale metabolic model of Streptococcus salivarius JIM8777. It holds 3 reactions and 4 genes.
The model file names no subsystems; reactions are grouped by the subsystem or pathway that their identifiers have in BiGG, VMH, KEGG or MetaCyc, so a group may be only a fragment of its pathway.

reaction | equation | compartment | EC | gene rule | PMID
ACLS_b: 2-Acetolactate pyruvate-lyase (carboxylating) | (S)-2-Acetolactate + Thiamine diphosphate <=> Hydroxy ethyl Thiamin diphosphate + Pyruvate | cytosol | 2.2.1.6 | 347253.5.1802_7.peg or 347253.5.1803_6.peg | -
PLPS: Pyridoxine biosynthesis glutamine amidotransferase | Glyceraldehyde 3-phosphate + L-glutamine + D-ribulose 5-phosphate(2-) => L-glutamate + Proton + 3 Water + Hydrogenphosphate + Pyridoxal 5-phosphate | cytosol | - | 347253.5.peg.1324 | -
ALAD_L: L-alanine dehydrogenase | L-alanine + Water + Nicotinamide adenine dinucleotide => Proton + Nicotinamide adenine dinucleotide - reduced + Ammonium + Pyruvate | cytosol | 1.4.1.1 | 347253.5.489.peg | -